Citric acid cycle in Bifidobacterium animalis subsp lactis HN019
Subsystem of AGORA2 Bifidobacterium animalis subsp lactis HN019, a genome-scale metabolic model of Bifidobacterium animalis subsp lactis HN019, version 2.01. It holds 17 reactions and 9 genes.

- Citrate <-> cis-Aconitate + Water in the cytosol. aconitase (half-reaction A, Citrate hydro-lyase) (EC 4.2.1.3), encoded by BIFLAC_RS05795 and (WP_004218731.1 or BIFLAC_RS05795).
- cis-Aconitate + Water <-> Isocitrate in the cytosol. aconitase (half-reaction B, Isocitrate hydro-lyase) (EC 4.2.1.3), encoded by BIFLAC_RS05795 and (BIFLAC_RS05795 or WP_004218731.1).
- Isocitrate + Nicotinamide adenine dinucleotide phosphate -> 2-Oxoglutarate + Carbon dioxide + Nicotinamide adenine dinucleotide phosphate - reduced in the cytosol. Isocitrate Dehydrogenase (NADP) (EC 1.1.1.42), encoded by 486409.3.354_7.peg.
- 2-Oxoglutarate + proton + Thiamine diphosphate -> 3-Carboxy-1-hydroxypropyl-ThPP + Carbon dioxide in the cytosol. 2-oxoglutarate dehydrogenase (EC 1.2.4.2), encoded by 486409.3.414_13.peg.
- 3-Carboxy-1-hydroxypropyl-ThPP + lipoamide <-> S-Succinyldihydrolipoamide + Thiamine diphosphate in the cytosol. 3-Carboxy-1-hydroxypropyl-ThPP:lipoamide (EC 1.2.4.2), encoded by 486409.3.414_13.peg.
- Citrate + Coenzyme A + proton <-> Acetyl-CoA + Water + Oxaloacetate in the cytosol. Oxaloacetate synthase, reversible (EC 2.3.3.1, 2.3.3.3, 4.1.3.7), encoded by 486409.3.1176.peg.
- L-malate + Nicotinamide adenine dinucleotide <-> proton + Nicotinamide adenine dinucleotide - reduced + Oxaloacetate in the cytosol. Malate Dehydrogenase (EC 1.1.1.299, 1.1.1.37), no gene assigned.
- ATP + Oxaloacetate -> ADP + Carbon dioxide + Phosphoenolpyruvate in the cytosol. phosphoenolpyruvate carboxykinase (EC 4.1.1.49), no gene assigned.
- Flavin adenine dinucleotide reduced + Ubiquinone-8 <-> Flavin adenine dinucleotide oxidized + Ubiquinol-8 in the cytosol. succinate dehyrdogenase (EC 1.3.99.1), encoded by BIFLAC_RS00310 and BIFLAC_RS00315.
- Fumarate + Menaquinol 8 -> Menaquinone 8 + Succinate in the cytosol. fumarate reductase (EC 1.3.99.1), encoded by BIFLAC_RS00315 or (BIFLAC_RS00315 and BIFLAC_RS00310).
- Flavin adenine dinucleotide oxidized + Succinate <-> Flavin adenine dinucleotide reduced + Fumarate in the cytosol. succinate dehydrogenase (EC 1.3.5.2), encoded by unknown gene and BIFLAC_RS00310 and BIFLAC_RS00315.
- 2-Demethylmenaquinol 8 + Fumarate -> 2-Demethylmenaquinone 8 + Succinate in the cytosol. fumarate reductase (EC 1.3.99.1), no gene assigned.
- Ubiquinone-8 + Succinate -> Fumarate + Ubiquinol-8 in the cytosol. succinate dehydrogenase (irreversible) (EC 1.3.5.2), no gene assigned.
- Fumarate + Ubiquinol-8 -> Ubiquinone-8 + Succinate in the cytosol. fumarate reductase (EC 1.3.99.1), no gene assigned.
- ATP + Coenzyme A + Succinate <-> ADP + hydrogenphosphate + Succinyl-CoA in the cytosol. succinyl-CoA synthetase (ADP-forming) (EC 6.2.1.5), encoded by 486409.3.307_21.peg or 486409.3.308_20.peg.
- dihydrolipoamide + Succinyl-CoA -> S-Succinyldihydrolipoamide + Coenzyme A in the cytosol. succinyl-CoA:enzyme N6-(dihydrolipoyl)lysine S-succinyltransferase, irreversible, encoded by 486409.3.414_13.peg.
- Fumarate + Water <-> L-malate in the cytosol. Fumarase (EC 4.2.1.2), no gene assigned.

Genes: 486409.3.414_13.peg, BIFLAC_RS05795, WP_004218731.1, BIFLAC_RS00315, BIFLAC_RS00310, 486409.3.354_7.peg, 486409.3.1176.peg, 486409.3.307_21.peg, 486409.3.308_20.peg